modelKMX_Insulin (edkerk/pcSecYeastSpecies): Reactions with no subsystem (part 88 of 115)
Organism: an organism or community that the file does not name
17127 reactions and 738 genes.

15294. r_KLMA_40512_peptide_translation
   697 ATP + 1394 H2O + 697 GTP + 27 Val-tRNA(Val) + 24 Ile-tRNA(Ile) + 17 Leu-tRNA(Leu) + 8 Trp-tRNA(Trp) + 5 Met-tRNA(Met) + 3 Cys-tRNA(Cys) + 16 His-tRNA(His) + 9 Tyr-tRNA(Tyr) + 36 Ala-tRNA(Ala) + 11 Asn-tRNA(Asn) + 12 Gln-tRNA(Gln) + 23 Gly-tRNA(Gly) + 20 Lys-tRNA(Lys) + 16 Phe-tRNA(Phe) + 15 Pro-tRNA(Pro) + 19 Ser-tRNA(Ser) + 21 Thr-tRNA(Thr) + 28 Asp-tRNA(Asp) + 20 s_0428 + 18 s_0748 -> 1394 H+ + 697 ADP + 1394 phosphate + 697 GDP + 27 tRNA(Val), cytoplasmic + 24 tRNA(Ile), cytoplasmic + 17 tRNA(Leu), cytoplasmic + 8 tRNA(Trp), cytoplasmic + 5 tRNA(Met), cytoplasmic + 3 tRNA(Cys), cytoplasmic + 16 tRNA(His), cytoplasmic + 9 tRNA(Tyr), cytoplasmic + 36 tRNA(Ala), cytoplasmic + 11 tRNA(Asn), cytoplasmic + 12 tRNA(Gln), cytoplasmic + 23 tRNA(Gly), cytoplasmic + 20 tRNA(Lys), cytoplasmic + 16 tRNA(Phe), cytoplasmic + 15 tRNA(Pro), cytoplasmic + 19 tRNA(Ser), cytoplasmic + 21 tRNA(Thr), cytoplasmic + 28 tRNA(Asp), cytoplasmic + KLMA 40512 peptide + 20 s_1583 + 18 s_1591  (cytoplasm)

15295. r_KLMA_40523_peptide_translation
   2283 ATP + 4566 H2O + 2283 GTP + 67 Val-tRNA(Val) + 71 Ile-tRNA(Ile) + 102 Leu-tRNA(Leu) + 10 Trp-tRNA(Trp) + 28 Met-tRNA(Met) + 13 Cys-tRNA(Cys) + 26 His-tRNA(His) + 27 Tyr-tRNA(Tyr) + 59 Ala-tRNA(Ala) + 56 Asn-tRNA(Asn) + 36 Gln-tRNA(Gln) + 56 Gly-tRNA(Gly) + 101 Lys-tRNA(Lys) + 52 Phe-tRNA(Phe) + 63 Pro-tRNA(Pro) + 99 Ser-tRNA(Ser) + 61 Thr-tRNA(Thr) + 80 Asp-tRNA(Asp) + 52 s_0428 + 82 s_0748 -> 4566 H+ + 2283 ADP + 4566 phosphate + 2283 GDP + 67 tRNA(Val), cytoplasmic + 71 tRNA(Ile), cytoplasmic + 102 tRNA(Leu), cytoplasmic + 10 tRNA(Trp), cytoplasmic + 28 tRNA(Met), cytoplasmic + 13 tRNA(Cys), cytoplasmic + 26 tRNA(His), cytoplasmic + 27 tRNA(Tyr), cytoplasmic + 59 tRNA(Ala), cytoplasmic + 56 tRNA(Asn), cytoplasmic + 36 tRNA(Gln), cytoplasmic + 56 tRNA(Gly), cytoplasmic + 101 tRNA(Lys), cytoplasmic + 52 tRNA(Phe), cytoplasmic + 63 tRNA(Pro), cytoplasmic + 99 tRNA(Ser), cytoplasmic + 61 tRNA(Thr), cytoplasmic + 80 tRNA(Asp), cytoplasmic + KLMA 40523 peptide + 52 s_1583 + 82 s_1591  (cytoplasm)

15296. r_KLMA_40524_peptide_translation
   837 ATP + 1674 H2O + 837 GTP + 36 Val-tRNA(Val) + 35 Ile-tRNA(Ile) + 28 Leu-tRNA(Leu) + Trp-tRNA(Trp) + 12 Met-tRNA(Met) + 8 Cys-tRNA(Cys) + 11 His-tRNA(His) + 9 Tyr-tRNA(Tyr) + 29 Ala-tRNA(Ala) + 18 Asn-tRNA(Asn) + 14 Gln-tRNA(Gln) + 29 Gly-tRNA(Gly) + 29 Lys-tRNA(Lys) + 12 Phe-tRNA(Phe) + 16 Pro-tRNA(Pro) + 31 Ser-tRNA(Ser) + 18 Thr-tRNA(Thr) + 30 Asp-tRNA(Asp) + 21 s_0428 + 31 s_0748 -> 1674 H+ + 837 ADP + 1674 phosphate + 837 GDP + 36 tRNA(Val), cytoplasmic + 35 tRNA(Ile), cytoplasmic + 28 tRNA(Leu), cytoplasmic + tRNA(Trp), cytoplasmic + 12 tRNA(Met), cytoplasmic + 8 tRNA(Cys), cytoplasmic + 11 tRNA(His), cytoplasmic + 9 tRNA(Tyr), cytoplasmic + 29 tRNA(Ala), cytoplasmic + 18 tRNA(Asn), cytoplasmic + 14 tRNA(Gln), cytoplasmic + 29 tRNA(Gly), cytoplasmic + 29 tRNA(Lys), cytoplasmic + 12 tRNA(Phe), cytoplasmic + 16 tRNA(Pro), cytoplasmic + 31 tRNA(Ser), cytoplasmic + 18 tRNA(Thr), cytoplasmic + 30 tRNA(Asp), cytoplasmic + KLMA 40524 peptide + 21 s_1583 + 31 s_1591  (cytoplasm)

15297. r_KLMA_40526_peptide_translation
   4099 ATP + 8198 H2O + 4099 GTP + 158 Val-tRNA(Val) + 124 Ile-tRNA(Ile) + 182 Leu-tRNA(Leu) + 22 Trp-tRNA(Trp) + 41 Met-tRNA(Met) + 11 Cys-tRNA(Cys) + 38 His-tRNA(His) + 69 Tyr-tRNA(Tyr) + 153 Ala-tRNA(Ala) + 90 Asn-tRNA(Asn) + 75 Gln-tRNA(Gln) + 131 Gly-tRNA(Gly) + 135 Lys-tRNA(Lys) + 103 Phe-tRNA(Phe) + 100 Pro-tRNA(Pro) + 138 Ser-tRNA(Ser) + 144 Thr-tRNA(Thr) + 109 Asp-tRNA(Asp) + 77 s_0428 + 149 s_0748 -> 8198 H+ + 4099 ADP + 8198 phosphate + 4099 GDP + 158 tRNA(Val), cytoplasmic + 124 tRNA(Ile), cytoplasmic + 182 tRNA(Leu), cytoplasmic + 22 tRNA(Trp), cytoplasmic + 41 tRNA(Met), cytoplasmic + 11 tRNA(Cys), cytoplasmic + 38 tRNA(His), cytoplasmic + 69 tRNA(Tyr), cytoplasmic + 153 tRNA(Ala), cytoplasmic + 90 tRNA(Asn), cytoplasmic + 75 tRNA(Gln), cytoplasmic + 131 tRNA(Gly), cytoplasmic + 135 tRNA(Lys), cytoplasmic + 103 tRNA(Phe), cytoplasmic + 100 tRNA(Pro), cytoplasmic + 138 tRNA(Ser), cytoplasmic + 144 tRNA(Thr), cytoplasmic + 109 tRNA(Asp), cytoplasmic + KLMA 40526 peptide + 77 s_1583 + 149 s_1591  (cytoplasm)

15298. r_KLMA_40528_peptide_translation
   1023 ATP + 2046 H2O + 1023 GTP + 38 Val-tRNA(Val) + 30 Ile-tRNA(Ile) + 44 Leu-tRNA(Leu) + 3 Trp-tRNA(Trp) + 17 Met-tRNA(Met) + 16 Cys-tRNA(Cys) + 18 His-tRNA(His) + 21 Tyr-tRNA(Tyr) + 30 Ala-tRNA(Ala) + 23 Asn-tRNA(Asn) + 12 Gln-tRNA(Gln) + 27 Gly-tRNA(Gly) + 30 Lys-tRNA(Lys) + 36 Phe-tRNA(Phe) + 22 Pro-tRNA(Pro) + 38 Ser-tRNA(Ser) + 27 Thr-tRNA(Thr) + 30 Asp-tRNA(Asp) + 18 s_0428 + 31 s_0748 -> 2046 H+ + 1023 ADP + 2046 phosphate + 1023 GDP + 38 tRNA(Val), cytoplasmic + 30 tRNA(Ile), cytoplasmic + 44 tRNA(Leu), cytoplasmic + 3 tRNA(Trp), cytoplasmic + 17 tRNA(Met), cytoplasmic + 16 tRNA(Cys), cytoplasmic + 18 tRNA(His), cytoplasmic + 21 tRNA(Tyr), cytoplasmic + 30 tRNA(Ala), cytoplasmic + 23 tRNA(Asn), cytoplasmic + 12 tRNA(Gln), cytoplasmic + 27 tRNA(Gly), cytoplasmic + 30 tRNA(Lys), cytoplasmic + 36 tRNA(Phe), cytoplasmic + 22 tRNA(Pro), cytoplasmic + 38 tRNA(Ser), cytoplasmic + 27 tRNA(Thr), cytoplasmic + 30 tRNA(Asp), cytoplasmic + KLMA 40528 peptide + 18 s_1583 + 31 s_1591  (cytoplasm)

15299. r_KLMA_40537_peptide_translation
   647 ATP + 1294 H2O + 647 GTP + 26 Val-tRNA(Val) + 27 Ile-tRNA(Ile) + 40 Leu-tRNA(Leu) + 7 Trp-tRNA(Trp) + 10 Met-tRNA(Met) + 3 Cys-tRNA(Cys) + 6 His-tRNA(His) + 16 Tyr-tRNA(Tyr) + 12 Ala-tRNA(Ala) + 16 Asn-tRNA(Asn) + 8 Gln-tRNA(Gln) + 14 Gly-tRNA(Gly) + 26 Lys-tRNA(Lys) + 13 Phe-tRNA(Phe) + 13 Pro-tRNA(Pro) + 21 Ser-tRNA(Ser) + 14 Thr-tRNA(Thr) + 21 Asp-tRNA(Asp) + 13 s_0428 + 17 s_0748 -> 1294 H+ + 647 ADP + 1294 phosphate + 647 GDP + 26 tRNA(Val), cytoplasmic + 27 tRNA(Ile), cytoplasmic + 40 tRNA(Leu), cytoplasmic + 7 tRNA(Trp), cytoplasmic + 10 tRNA(Met), cytoplasmic + 3 tRNA(Cys), cytoplasmic + 6 tRNA(His), cytoplasmic + 16 tRNA(Tyr), cytoplasmic + 12 tRNA(Ala), cytoplasmic + 16 tRNA(Asn), cytoplasmic + 8 tRNA(Gln), cytoplasmic + 14 tRNA(Gly), cytoplasmic + 26 tRNA(Lys), cytoplasmic + 13 tRNA(Phe), cytoplasmic + 13 tRNA(Pro), cytoplasmic + 21 tRNA(Ser), cytoplasmic + 14 tRNA(Thr), cytoplasmic + 21 tRNA(Asp), cytoplasmic + KLMA 40537 peptide + 13 s_1583 + 17 s_1591  (cytoplasm)

15300. r_KLMA_40539_peptide_translation
   1021 ATP + 2042 H2O + 1021 GTP + 33 Val-tRNA(Val) + 36 Ile-tRNA(Ile) + 53 Leu-tRNA(Leu) + 5 Trp-tRNA(Trp) + 11 Met-tRNA(Met) + 10 Cys-tRNA(Cys) + 10 His-tRNA(His) + 27 Tyr-tRNA(Tyr) + 28 Ala-tRNA(Ala) + 22 Asn-tRNA(Asn) + 13 Gln-tRNA(Gln) + 24 Gly-tRNA(Gly) + 37 Lys-tRNA(Lys) + 34 Phe-tRNA(Phe) + 23 Pro-tRNA(Pro) + 37 Ser-tRNA(Ser) + 33 Thr-tRNA(Thr) + 28 Asp-tRNA(Asp) + 18 s_0428 + 28 s_0748 -> 2042 H+ + 1021 ADP + 2042 phosphate + 1021 GDP + 33 tRNA(Val), cytoplasmic + 36 tRNA(Ile), cytoplasmic + 53 tRNA(Leu), cytoplasmic + 5 tRNA(Trp), cytoplasmic + 11 tRNA(Met), cytoplasmic + 10 tRNA(Cys), cytoplasmic + 10 tRNA(His), cytoplasmic + 27 tRNA(Tyr), cytoplasmic + 28 tRNA(Ala), cytoplasmic + 22 tRNA(Asn), cytoplasmic + 13 tRNA(Gln), cytoplasmic + 24 tRNA(Gly), cytoplasmic + 37 tRNA(Lys), cytoplasmic + 34 tRNA(Phe), cytoplasmic + 23 tRNA(Pro), cytoplasmic + 37 tRNA(Ser), cytoplasmic + 33 tRNA(Thr), cytoplasmic + 28 tRNA(Asp), cytoplasmic + KLMA 40539 peptide + 18 s_1583 + 28 s_1591  (cytoplasm)

15301. r_KLMA_40552_peptide_translation
   1039 ATP + 2078 H2O + 1039 GTP + 47 Val-tRNA(Val) + 42 Ile-tRNA(Ile) + 43 Leu-tRNA(Leu) + 4 Trp-tRNA(Trp) + 12 Met-tRNA(Met) + 8 Cys-tRNA(Cys) + 10 His-tRNA(His) + 14 Tyr-tRNA(Tyr) + 44 Ala-tRNA(Ala) + 22 Asn-tRNA(Asn) + 16 Gln-tRNA(Gln) + 38 Gly-tRNA(Gly) + 39 Lys-tRNA(Lys) + 12 Phe-tRNA(Phe) + 19 Pro-tRNA(Pro) + 36 Ser-tRNA(Ser) + 41 Thr-tRNA(Thr) + 29 Asp-tRNA(Asp) + 15 s_0428 + 28 s_0748 -> 2078 H+ + 1039 ADP + 2078 phosphate + 1039 GDP + 47 tRNA(Val), cytoplasmic + 42 tRNA(Ile), cytoplasmic + 43 tRNA(Leu), cytoplasmic + 4 tRNA(Trp), cytoplasmic + 12 tRNA(Met), cytoplasmic + 8 tRNA(Cys), cytoplasmic + 10 tRNA(His), cytoplasmic + 14 tRNA(Tyr), cytoplasmic + 44 tRNA(Ala), cytoplasmic + 22 tRNA(Asn), cytoplasmic + 16 tRNA(Gln), cytoplasmic + 38 tRNA(Gly), cytoplasmic + 39 tRNA(Lys), cytoplasmic + 12 tRNA(Phe), cytoplasmic + 19 tRNA(Pro), cytoplasmic + 36 tRNA(Ser), cytoplasmic + 41 tRNA(Thr), cytoplasmic + 29 tRNA(Asp), cytoplasmic + KLMA 40552 peptide + 15 s_1583 + 28 s_1591  (cytoplasm)

15302. r_KLMA_40556_peptide_translation
   383 ATP + 766 H2O + 383 GTP + 9 Val-tRNA(Val) + 9 Ile-tRNA(Ile) + 27 Leu-tRNA(Leu) + 6 Trp-tRNA(Trp) + 6 Met-tRNA(Met) + Cys-tRNA(Cys) + 5 His-tRNA(His) + 3 Tyr-tRNA(Tyr) + 14 Ala-tRNA(Ala) + 8 Asn-tRNA(Asn) + 4 Gln-tRNA(Gln) + 15 Gly-tRNA(Gly) + 10 Lys-tRNA(Lys) + 12 Phe-tRNA(Phe) + 7 Pro-tRNA(Pro) + 10 Ser-tRNA(Ser) + 11 Thr-tRNA(Thr) + 12 Asp-tRNA(Asp) + 9 s_0428 + 13 s_0748 -> 766 H+ + 383 ADP + 766 phosphate + 383 GDP + 9 tRNA(Val), cytoplasmic + 9 tRNA(Ile), cytoplasmic + 27 tRNA(Leu), cytoplasmic + 6 tRNA(Trp), cytoplasmic + 6 tRNA(Met), cytoplasmic + tRNA(Cys), cytoplasmic + 5 tRNA(His), cytoplasmic + 3 tRNA(Tyr), cytoplasmic + 14 tRNA(Ala), cytoplasmic + 8 tRNA(Asn), cytoplasmic + 4 tRNA(Gln), cytoplasmic + 15 tRNA(Gly), cytoplasmic + 10 tRNA(Lys), cytoplasmic + 12 tRNA(Phe), cytoplasmic + 7 tRNA(Pro), cytoplasmic + 10 tRNA(Ser), cytoplasmic + 11 tRNA(Thr), cytoplasmic + 12 tRNA(Asp), cytoplasmic + KLMA 40556 peptide + 9 s_1583 + 13 s_1591  (cytoplasm)

15303. r_KLMA_40569_peptide_translation
   1221 ATP + 2442 H2O + 1221 GTP + 34 Val-tRNA(Val) + 44 Ile-tRNA(Ile) + 75 Leu-tRNA(Leu) + 6 Trp-tRNA(Trp) + 9 Met-tRNA(Met) + 10 Cys-tRNA(Cys) + 14 His-tRNA(His) + 34 Tyr-tRNA(Tyr) + 28 Ala-tRNA(Ala) + 28 Asn-tRNA(Asn) + 21 Gln-tRNA(Gln) + 24 Gly-tRNA(Gly) + 42 Lys-tRNA(Lys) + 38 Phe-tRNA(Phe) + 28 Pro-tRNA(Pro) + 59 Ser-tRNA(Ser) + 39 Thr-tRNA(Thr) + 32 Asp-tRNA(Asp) + 21 s_0428 + 24 s_0748 -> 2442 H+ + 1221 ADP + 2442 phosphate + 1221 GDP + 34 tRNA(Val), cytoplasmic + 44 tRNA(Ile), cytoplasmic + 75 tRNA(Leu), cytoplasmic + 6 tRNA(Trp), cytoplasmic + 9 tRNA(Met), cytoplasmic + 10 tRNA(Cys), cytoplasmic + 14 tRNA(His), cytoplasmic + 34 tRNA(Tyr), cytoplasmic + 28 tRNA(Ala), cytoplasmic + 28 tRNA(Asn), cytoplasmic + 21 tRNA(Gln), cytoplasmic + 24 tRNA(Gly), cytoplasmic + 42 tRNA(Lys), cytoplasmic + 38 tRNA(Phe), cytoplasmic + 28 tRNA(Pro), cytoplasmic + 59 tRNA(Ser), cytoplasmic + 39 tRNA(Thr), cytoplasmic + 32 tRNA(Asp), cytoplasmic + KLMA 40569 peptide + 21 s_1583 + 24 s_1591  (cytoplasm)

15304. r_KLMA_40571_peptide_translation
   377 ATP + 754 H2O + 377 GTP + 13 Val-tRNA(Val) + 8 Ile-tRNA(Ile) + 13 Leu-tRNA(Leu) + Trp-tRNA(Trp) + 5 Met-tRNA(Met) + Cys-tRNA(Cys) + His-tRNA(His) + 5 Tyr-tRNA(Tyr) + 12 Ala-tRNA(Ala) + 7 Asn-tRNA(Asn) + 2 Gln-tRNA(Gln) + 14 Gly-tRNA(Gly) + 19 Lys-tRNA(Lys) + 12 Phe-tRNA(Phe) + 7 Pro-tRNA(Pro) + 17 Ser-tRNA(Ser) + 15 Thr-tRNA(Thr) + 11 Asp-tRNA(Asp) + 8 s_0428 + 17 s_0748 -> 754 H+ + 377 ADP + 754 phosphate + 377 GDP + 13 tRNA(Val), cytoplasmic + 8 tRNA(Ile), cytoplasmic + 13 tRNA(Leu), cytoplasmic + tRNA(Trp), cytoplasmic + 5 tRNA(Met), cytoplasmic + tRNA(Cys), cytoplasmic + tRNA(His), cytoplasmic + 5 tRNA(Tyr), cytoplasmic + 12 tRNA(Ala), cytoplasmic + 7 tRNA(Asn), cytoplasmic + 2 tRNA(Gln), cytoplasmic + 14 tRNA(Gly), cytoplasmic + 19 tRNA(Lys), cytoplasmic + 12 tRNA(Phe), cytoplasmic + 7 tRNA(Pro), cytoplasmic + 17 tRNA(Ser), cytoplasmic + 15 tRNA(Thr), cytoplasmic + 11 tRNA(Asp), cytoplasmic + KLMA 40571 peptide + 8 s_1583 + 17 s_1591  (cytoplasm)

15305. r_KLMA_40573_peptide_translation
   1699 ATP + 3398 H2O + 1699 GTP + 50 Val-tRNA(Val) + 51 Ile-tRNA(Ile) + 96 Leu-tRNA(Leu) + 8 Trp-tRNA(Trp) + 21 Met-tRNA(Met) + 13 Cys-tRNA(Cys) + 22 His-tRNA(His) + 27 Tyr-tRNA(Tyr) + 44 Ala-tRNA(Ala) + 45 Asn-tRNA(Asn) + 47 Gln-tRNA(Gln) + 40 Gly-tRNA(Gly) + 37 Lys-tRNA(Lys) + 35 Phe-tRNA(Phe) + 39 Pro-tRNA(Pro) + 71 Ser-tRNA(Ser) + 55 Thr-tRNA(Thr) + 39 Asp-tRNA(Asp) + 50 s_0428 + 59 s_0748 -> 3398 H+ + 1699 ADP + 3398 phosphate + 1699 GDP + 50 tRNA(Val), cytoplasmic + 51 tRNA(Ile), cytoplasmic + 96 tRNA(Leu), cytoplasmic + 8 tRNA(Trp), cytoplasmic + 21 tRNA(Met), cytoplasmic + 13 tRNA(Cys), cytoplasmic + 22 tRNA(His), cytoplasmic + 27 tRNA(Tyr), cytoplasmic + 44 tRNA(Ala), cytoplasmic + 45 tRNA(Asn), cytoplasmic + 47 tRNA(Gln), cytoplasmic + 40 tRNA(Gly), cytoplasmic + 37 tRNA(Lys), cytoplasmic + 35 tRNA(Phe), cytoplasmic + 39 tRNA(Pro), cytoplasmic + 71 tRNA(Ser), cytoplasmic + 55 tRNA(Thr), cytoplasmic + 39 tRNA(Asp), cytoplasmic + KLMA 40573 peptide + 50 s_1583 + 59 s_1591  (cytoplasm)

15306. r_KLMA_40583_peptide_translation
   1135 ATP + 2270 H2O + 1135 GTP + 48 Val-tRNA(Val) + 31 Ile-tRNA(Ile) + 56 Leu-tRNA(Leu) + 3 Trp-tRNA(Trp) + 14 Met-tRNA(Met) + 9 Cys-tRNA(Cys) + 13 His-tRNA(His) + 24 Tyr-tRNA(Tyr) + 29 Ala-tRNA(Ala) + 30 Asn-tRNA(Asn) + 16 Gln-tRNA(Gln) + 41 Gly-tRNA(Gly) + 50 Lys-tRNA(Lys) + 17 Phe-tRNA(Phe) + 26 Pro-tRNA(Pro) + 46 Ser-tRNA(Ser) + 36 Thr-tRNA(Thr) + 31 Asp-tRNA(Asp) + 17 s_0428 + 30 s_0748 -> 2270 H+ + 1135 ADP + 2270 phosphate + 1135 GDP + 48 tRNA(Val), cytoplasmic + 31 tRNA(Ile), cytoplasmic + 56 tRNA(Leu), cytoplasmic + 3 tRNA(Trp), cytoplasmic + 14 tRNA(Met), cytoplasmic + 9 tRNA(Cys), cytoplasmic + 13 tRNA(His), cytoplasmic + 24 tRNA(Tyr), cytoplasmic + 29 tRNA(Ala), cytoplasmic + 30 tRNA(Asn), cytoplasmic + 16 tRNA(Gln), cytoplasmic + 41 tRNA(Gly), cytoplasmic + 50 tRNA(Lys), cytoplasmic + 17 tRNA(Phe), cytoplasmic + 26 tRNA(Pro), cytoplasmic + 46 tRNA(Ser), cytoplasmic + 36 tRNA(Thr), cytoplasmic + 31 tRNA(Asp), cytoplasmic + KLMA 40583 peptide + 17 s_1583 + 30 s_1591  (cytoplasm)

15307. r_KLMA_40587_peptide_translation
   363 ATP + 726 H2O + 363 GTP + 9 Val-tRNA(Val) + 12 Ile-tRNA(Ile) + 24 Leu-tRNA(Leu) + 4 Met-tRNA(Met) + 2 His-tRNA(His) + 4 Tyr-tRNA(Tyr) + 15 Ala-tRNA(Ala) + 4 Asn-tRNA(Asn) + 8 Gln-tRNA(Gln) + 15 Gly-tRNA(Gly) + 15 Lys-tRNA(Lys) + 15 Phe-tRNA(Phe) + 10 Pro-tRNA(Pro) + 9 Ser-tRNA(Ser) + 4 Thr-tRNA(Thr) + 7 Asp-tRNA(Asp) + 6 s_0428 + 18 s_0748 -> 726 H+ + 363 ADP + 726 phosphate + 363 GDP + 9 tRNA(Val), cytoplasmic + 12 tRNA(Ile), cytoplasmic + 24 tRNA(Leu), cytoplasmic + 4 tRNA(Met), cytoplasmic + 2 tRNA(His), cytoplasmic + 4 tRNA(Tyr), cytoplasmic + 15 tRNA(Ala), cytoplasmic + 4 tRNA(Asn), cytoplasmic + 8 tRNA(Gln), cytoplasmic + 15 tRNA(Gly), cytoplasmic + 15 tRNA(Lys), cytoplasmic + 15 tRNA(Phe), cytoplasmic + 10 tRNA(Pro), cytoplasmic + 9 tRNA(Ser), cytoplasmic + 4 tRNA(Thr), cytoplasmic + 7 tRNA(Asp), cytoplasmic + KLMA 40587 peptide + 6 s_1583 + 18 s_1591  (cytoplasm)

15308. r_KLMA_40588_peptide_translation
   1157 ATP + 2314 H2O + 1157 GTP + 35 Val-tRNA(Val) + 41 Ile-tRNA(Ile) + 39 Leu-tRNA(Leu) + 2 Trp-tRNA(Trp) + 14 Met-tRNA(Met) + 13 Cys-tRNA(Cys) + 8 His-tRNA(His) + 20 Tyr-tRNA(Tyr) + 17 Ala-tRNA(Ala) + 40 Asn-tRNA(Asn) + 13 Gln-tRNA(Gln) + 18 Gly-tRNA(Gly) + 55 Lys-tRNA(Lys) + 29 Phe-tRNA(Phe) + 35 Pro-tRNA(Pro) + 58 Ser-tRNA(Ser) + 36 Thr-tRNA(Thr) + 30 Asp-tRNA(Asp) + 31 s_0428 + 44 s_0748 -> 2314 H+ + 1157 ADP + 2314 phosphate + 1157 GDP + 35 tRNA(Val), cytoplasmic + 41 tRNA(Ile), cytoplasmic + 39 tRNA(Leu), cytoplasmic + 2 tRNA(Trp), cytoplasmic + 14 tRNA(Met), cytoplasmic + 13 tRNA(Cys), cytoplasmic + 8 tRNA(His), cytoplasmic + 20 tRNA(Tyr), cytoplasmic + 17 tRNA(Ala), cytoplasmic + 40 tRNA(Asn), cytoplasmic + 13 tRNA(Gln), cytoplasmic + 18 tRNA(Gly), cytoplasmic + 55 tRNA(Lys), cytoplasmic + 29 tRNA(Phe), cytoplasmic + 35 tRNA(Pro), cytoplasmic + 58 tRNA(Ser), cytoplasmic + 36 tRNA(Thr), cytoplasmic + 30 tRNA(Asp), cytoplasmic + KLMA 40588 peptide + 31 s_1583 + 44 s_1591  (cytoplasm)

15309. r_KLMA_40592_peptide_translation
   665 ATP + 1330 H2O + 665 GTP + 31 Val-tRNA(Val) + 27 Ile-tRNA(Ile) + 30 Leu-tRNA(Leu) + 3 Trp-tRNA(Trp) + 10 Met-tRNA(Met) + 5 Cys-tRNA(Cys) + 7 His-tRNA(His) + 16 Tyr-tRNA(Tyr) + 14 Ala-tRNA(Ala) + 11 Asn-tRNA(Asn) + 13 Gln-tRNA(Gln) + 19 Gly-tRNA(Gly) + 23 Lys-tRNA(Lys) + 35 Phe-tRNA(Phe) + 14 Pro-tRNA(Pro) + 25 Ser-tRNA(Ser) + 11 Thr-tRNA(Thr) + 14 Asp-tRNA(Asp) + 7 s_0428 + 17 s_0748 -> 1330 H+ + 665 ADP + 1330 phosphate + 665 GDP + 31 tRNA(Val), cytoplasmic + 27 tRNA(Ile), cytoplasmic + 30 tRNA(Leu), cytoplasmic + 3 tRNA(Trp), cytoplasmic + 10 tRNA(Met), cytoplasmic + 5 tRNA(Cys), cytoplasmic + 7 tRNA(His), cytoplasmic + 16 tRNA(Tyr), cytoplasmic + 14 tRNA(Ala), cytoplasmic + 11 tRNA(Asn), cytoplasmic + 13 tRNA(Gln), cytoplasmic + 19 tRNA(Gly), cytoplasmic + 23 tRNA(Lys), cytoplasmic + 35 tRNA(Phe), cytoplasmic + 14 tRNA(Pro), cytoplasmic + 25 tRNA(Ser), cytoplasmic + 11 tRNA(Thr), cytoplasmic + 14 tRNA(Asp), cytoplasmic + KLMA 40592 peptide + 7 s_1583 + 17 s_1591  (cytoplasm)

15310. r_KLMA_40624_peptide_translation
   775 ATP + 1550 H2O + 775 GTP + 29 Val-tRNA(Val) + 28 Ile-tRNA(Ile) + 27 Leu-tRNA(Leu) + 4 Trp-tRNA(Trp) + 17 Met-tRNA(Met) + 12 Cys-tRNA(Cys) + 9 His-tRNA(His) + 9 Tyr-tRNA(Tyr) + 34 Ala-tRNA(Ala) + 23 Asn-tRNA(Asn) + 8 Gln-tRNA(Gln) + 36 Gly-tRNA(Gly) + 29 Lys-tRNA(Lys) + 8 Phe-tRNA(Phe) + 11 Pro-tRNA(Pro) + 24 Ser-tRNA(Ser) + 24 Thr-tRNA(Thr) + 17 Asp-tRNA(Asp) + 12 s_0428 + 26 s_0748 -> 1550 H+ + 775 ADP + 1550 phosphate + 775 GDP + 29 tRNA(Val), cytoplasmic + 28 tRNA(Ile), cytoplasmic + 27 tRNA(Leu), cytoplasmic + 4 tRNA(Trp), cytoplasmic + 17 tRNA(Met), cytoplasmic + 12 tRNA(Cys), cytoplasmic + 9 tRNA(His), cytoplasmic + 9 tRNA(Tyr), cytoplasmic + 34 tRNA(Ala), cytoplasmic + 23 tRNA(Asn), cytoplasmic + 8 tRNA(Gln), cytoplasmic + 36 tRNA(Gly), cytoplasmic + 29 tRNA(Lys), cytoplasmic + 8 tRNA(Phe), cytoplasmic + 11 tRNA(Pro), cytoplasmic + 24 tRNA(Ser), cytoplasmic + 24 tRNA(Thr), cytoplasmic + 17 tRNA(Asp), cytoplasmic + KLMA 40624 peptide + 12 s_1583 + 26 s_1591  (cytoplasm)

15311. r_KLMA_40627_peptide_translation
   1247 ATP + 2494 H2O + 1247 GTP + 51 Val-tRNA(Val) + 44 Ile-tRNA(Ile) + 67 Leu-tRNA(Leu) + 14 Trp-tRNA(Trp) + 17 Met-tRNA(Met) + 11 Cys-tRNA(Cys) + 8 His-tRNA(His) + 31 Tyr-tRNA(Tyr) + 52 Ala-tRNA(Ala) + 20 Asn-tRNA(Asn) + 15 Gln-tRNA(Gln) + 34 Gly-tRNA(Gly) + 26 Lys-tRNA(Lys) + 44 Phe-tRNA(Phe) + 23 Pro-tRNA(Pro) + 62 Ser-tRNA(Ser) + 36 Thr-tRNA(Thr) + 22 Asp-tRNA(Asp) + 25 s_0428 + 21 s_0748 -> 2494 H+ + 1247 ADP + 2494 phosphate + 1247 GDP + 51 tRNA(Val), cytoplasmic + 44 tRNA(Ile), cytoplasmic + 67 tRNA(Leu), cytoplasmic + 14 tRNA(Trp), cytoplasmic + 17 tRNA(Met), cytoplasmic + 11 tRNA(Cys), cytoplasmic + 8 tRNA(His), cytoplasmic + 31 tRNA(Tyr), cytoplasmic + 52 tRNA(Ala), cytoplasmic + 20 tRNA(Asn), cytoplasmic + 15 tRNA(Gln), cytoplasmic + 34 tRNA(Gly), cytoplasmic + 26 tRNA(Lys), cytoplasmic + 44 tRNA(Phe), cytoplasmic + 23 tRNA(Pro), cytoplasmic + 62 tRNA(Ser), cytoplasmic + 36 tRNA(Thr), cytoplasmic + 22 tRNA(Asp), cytoplasmic + KLMA 40627 peptide + 25 s_1583 + 21 s_1591  (cytoplasm)

15312. r_KLMA_50001_peptide_translation
   1137 ATP + 2274 H2O + 1137 GTP + 56 Val-tRNA(Val) + 41 Ile-tRNA(Ile) + 58 Leu-tRNA(Leu) + 4 Trp-tRNA(Trp) + 22 Met-tRNA(Met) + 10 Cys-tRNA(Cys) + 7 His-tRNA(His) + 21 Tyr-tRNA(Tyr) + 56 Ala-tRNA(Ala) + 20 Asn-tRNA(Asn) + 17 Gln-tRNA(Gln) + 49 Gly-tRNA(Gly) + 28 Lys-tRNA(Lys) + 39 Phe-tRNA(Phe) + 15 Pro-tRNA(Pro) + 49 Ser-tRNA(Ser) + 25 Thr-tRNA(Thr) + 13 Asp-tRNA(Asp) + 13 s_0428 + 25 s_0748 -> 2274 H+ + 1137 ADP + 2274 phosphate + 1137 GDP + 56 tRNA(Val), cytoplasmic + 41 tRNA(Ile), cytoplasmic + 58 tRNA(Leu), cytoplasmic + 4 tRNA(Trp), cytoplasmic + 22 tRNA(Met), cytoplasmic + 10 tRNA(Cys), cytoplasmic + 7 tRNA(His), cytoplasmic + 21 tRNA(Tyr), cytoplasmic + 56 tRNA(Ala), cytoplasmic + 20 tRNA(Asn), cytoplasmic + 17 tRNA(Gln), cytoplasmic + 49 tRNA(Gly), cytoplasmic + 28 tRNA(Lys), cytoplasmic + 39 tRNA(Phe), cytoplasmic + 15 tRNA(Pro), cytoplasmic + 49 tRNA(Ser), cytoplasmic + 25 tRNA(Thr), cytoplasmic + 13 tRNA(Asp), cytoplasmic + KLMA 50001 peptide + 13 s_1583 + 25 s_1591  (cytoplasm)

15313. r_KLMA_50012_peptide_translation
   1045 ATP + 2090 H2O + 1045 GTP + 44 Val-tRNA(Val) + 36 Ile-tRNA(Ile) + 37 Leu-tRNA(Leu) + 5 Trp-tRNA(Trp) + 6 Met-tRNA(Met) + 4 Cys-tRNA(Cys) + 8 His-tRNA(His) + 20 Tyr-tRNA(Tyr) + 53 Ala-tRNA(Ala) + 25 Asn-tRNA(Asn) + 16 Gln-tRNA(Gln) + 44 Gly-tRNA(Gly) + 35 Lys-tRNA(Lys) + 21 Phe-tRNA(Phe) + 19 Pro-tRNA(Pro) + 34 Ser-tRNA(Ser) + 36 Thr-tRNA(Thr) + 24 Asp-tRNA(Asp) + 19 s_0428 + 36 s_0748 -> 2090 H+ + 1045 ADP + 2090 phosphate + 1045 GDP + 44 tRNA(Val), cytoplasmic + 36 tRNA(Ile), cytoplasmic + 37 tRNA(Leu), cytoplasmic + 5 tRNA(Trp), cytoplasmic + 6 tRNA(Met), cytoplasmic + 4 tRNA(Cys), cytoplasmic + 8 tRNA(His), cytoplasmic + 20 tRNA(Tyr), cytoplasmic + 53 tRNA(Ala), cytoplasmic + 25 tRNA(Asn), cytoplasmic + 16 tRNA(Gln), cytoplasmic + 44 tRNA(Gly), cytoplasmic + 35 tRNA(Lys), cytoplasmic + 21 tRNA(Phe), cytoplasmic + 19 tRNA(Pro), cytoplasmic + 34 tRNA(Ser), cytoplasmic + 36 tRNA(Thr), cytoplasmic + 24 tRNA(Asp), cytoplasmic + KLMA 50012 peptide + 19 s_1583 + 36 s_1591  (cytoplasm)

15314. r_KLMA_50016_peptide_translation
   905 ATP + 1810 H2O + 905 GTP + 41 Val-tRNA(Val) + 30 Ile-tRNA(Ile) + 32 Leu-tRNA(Leu) + 6 Trp-tRNA(Trp) + 14 Met-tRNA(Met) + 11 Cys-tRNA(Cys) + 18 His-tRNA(His) + 13 Tyr-tRNA(Tyr) + 35 Ala-tRNA(Ala) + 16 Asn-tRNA(Asn) + 9 Gln-tRNA(Gln) + 50 Gly-tRNA(Gly) + 31 Lys-tRNA(Lys) + 19 Phe-tRNA(Phe) + 17 Pro-tRNA(Pro) + 23 Ser-tRNA(Ser) + 17 Thr-tRNA(Thr) + 25 Asp-tRNA(Asp) + 14 s_0428 + 31 s_0748 -> 1810 H+ + 905 ADP + 1810 phosphate + 905 GDP + 41 tRNA(Val), cytoplasmic + 30 tRNA(Ile), cytoplasmic + 32 tRNA(Leu), cytoplasmic + 6 tRNA(Trp), cytoplasmic + 14 tRNA(Met), cytoplasmic + 11 tRNA(Cys), cytoplasmic + 18 tRNA(His), cytoplasmic + 13 tRNA(Tyr), cytoplasmic + 35 tRNA(Ala), cytoplasmic + 16 tRNA(Asn), cytoplasmic + 9 tRNA(Gln), cytoplasmic + 50 tRNA(Gly), cytoplasmic + 31 tRNA(Lys), cytoplasmic + 19 tRNA(Phe), cytoplasmic + 17 tRNA(Pro), cytoplasmic + 23 tRNA(Ser), cytoplasmic + 17 tRNA(Thr), cytoplasmic + 25 tRNA(Asp), cytoplasmic + KLMA 50016 peptide + 14 s_1583 + 31 s_1591  (cytoplasm)

15315. r_KLMA_50017_peptide_translation
   767 ATP + 1534 H2O + 767 GTP + 27 Val-tRNA(Val) + 26 Ile-tRNA(Ile) + 30 Leu-tRNA(Leu) + 4 Trp-tRNA(Trp) + 9 Met-tRNA(Met) + 18 Cys-tRNA(Cys) + 10 His-tRNA(His) + 10 Tyr-tRNA(Tyr) + 26 Ala-tRNA(Ala) + 11 Asn-tRNA(Asn) + 11 Gln-tRNA(Gln) + 38 Gly-tRNA(Gly) + 29 Lys-tRNA(Lys) + 13 Phe-tRNA(Phe) + 19 Pro-tRNA(Pro) + 14 Ser-tRNA(Ser) + 27 Thr-tRNA(Thr) + 23 Asp-tRNA(Asp) + 12 s_0428 + 26 s_0748 -> 1534 H+ + 767 ADP + 1534 phosphate + 767 GDP + 27 tRNA(Val), cytoplasmic + 26 tRNA(Ile), cytoplasmic + 30 tRNA(Leu), cytoplasmic + 4 tRNA(Trp), cytoplasmic + 9 tRNA(Met), cytoplasmic + 18 tRNA(Cys), cytoplasmic + 10 tRNA(His), cytoplasmic + 10 tRNA(Tyr), cytoplasmic + 26 tRNA(Ala), cytoplasmic + 11 tRNA(Asn), cytoplasmic + 11 tRNA(Gln), cytoplasmic + 38 tRNA(Gly), cytoplasmic + 29 tRNA(Lys), cytoplasmic + 13 tRNA(Phe), cytoplasmic + 19 tRNA(Pro), cytoplasmic + 14 tRNA(Ser), cytoplasmic + 27 tRNA(Thr), cytoplasmic + 23 tRNA(Asp), cytoplasmic + KLMA 50017 peptide + 12 s_1583 + 26 s_1591  (cytoplasm)

15316. r_KLMA_50019_peptide_translation
   925 ATP + 1850 H2O + 925 GTP + 42 Val-tRNA(Val) + 21 Ile-tRNA(Ile) + 31 Leu-tRNA(Leu) + 7 Trp-tRNA(Trp) + 9 Met-tRNA(Met) + 5 Cys-tRNA(Cys) + 5 His-tRNA(His) + 20 Tyr-tRNA(Tyr) + 51 Ala-tRNA(Ala) + 17 Asn-tRNA(Asn) + 18 Gln-tRNA(Gln) + 47 Gly-tRNA(Gly) + 29 Lys-tRNA(Lys) + 17 Phe-tRNA(Phe) + 16 Pro-tRNA(Pro) + 33 Ser-tRNA(Ser) + 24 Thr-tRNA(Thr) + 17 Asp-tRNA(Asp) + 18 s_0428 + 35 s_0748 -> 1850 H+ + 925 ADP + 1850 phosphate + 925 GDP + 42 tRNA(Val), cytoplasmic + 21 tRNA(Ile), cytoplasmic + 31 tRNA(Leu), cytoplasmic + 7 tRNA(Trp), cytoplasmic + 9 tRNA(Met), cytoplasmic + 5 tRNA(Cys), cytoplasmic + 5 tRNA(His), cytoplasmic + 20 tRNA(Tyr), cytoplasmic + 51 tRNA(Ala), cytoplasmic + 17 tRNA(Asn), cytoplasmic + 18 tRNA(Gln), cytoplasmic + 47 tRNA(Gly), cytoplasmic + 29 tRNA(Lys), cytoplasmic + 17 tRNA(Phe), cytoplasmic + 16 tRNA(Pro), cytoplasmic + 33 tRNA(Ser), cytoplasmic + 24 tRNA(Thr), cytoplasmic + 17 tRNA(Asp), cytoplasmic + KLMA 50019 peptide + 18 s_1583 + 35 s_1591  (cytoplasm)

15317. r_KLMA_50020_peptide_translation
   1279 ATP + 2558 H2O + 1279 GTP + 35 Val-tRNA(Val) + 58 Ile-tRNA(Ile) + 77 Leu-tRNA(Leu) + 18 Trp-tRNA(Trp) + 20 Met-tRNA(Met) + 20 Cys-tRNA(Cys) + 17 His-tRNA(His) + 36 Tyr-tRNA(Tyr) + 34 Ala-tRNA(Ala) + 35 Asn-tRNA(Asn) + 15 Gln-tRNA(Gln) + 42 Gly-tRNA(Gly) + 30 Lys-tRNA(Lys) + 34 Phe-tRNA(Phe) + 24 Pro-tRNA(Pro) + 42 Ser-tRNA(Ser) + 31 Thr-tRNA(Thr) + 27 Asp-tRNA(Asp) + 22 s_0428 + 22 s_0748 -> 2558 H+ + 1279 ADP + 2558 phosphate + 1279 GDP + 35 tRNA(Val), cytoplasmic + 58 tRNA(Ile), cytoplasmic + 77 tRNA(Leu), cytoplasmic + 18 tRNA(Trp), cytoplasmic + 20 tRNA(Met), cytoplasmic + 20 tRNA(Cys), cytoplasmic + 17 tRNA(His), cytoplasmic + 36 tRNA(Tyr), cytoplasmic + 34 tRNA(Ala), cytoplasmic + 35 tRNA(Asn), cytoplasmic + 15 tRNA(Gln), cytoplasmic + 42 tRNA(Gly), cytoplasmic + 30 tRNA(Lys), cytoplasmic + 34 tRNA(Phe), cytoplasmic + 24 tRNA(Pro), cytoplasmic + 42 tRNA(Ser), cytoplasmic + 31 tRNA(Thr), cytoplasmic + 27 tRNA(Asp), cytoplasmic + KLMA 50020 peptide + 22 s_1583 + 22 s_1591  (cytoplasm)

15318. r_KLMA_50022_peptide_translation
   2743 ATP + 5486 H2O + 2743 GTP + 82 Val-tRNA(Val) + 88 Ile-tRNA(Ile) + 142 Leu-tRNA(Leu) + 12 Trp-tRNA(Trp) + 22 Met-tRNA(Met) + 7 Cys-tRNA(Cys) + 42 His-tRNA(His) + 32 Tyr-tRNA(Tyr) + 83 Ala-tRNA(Ala) + 97 Asn-tRNA(Asn) + 37 Gln-tRNA(Gln) + 72 Gly-tRNA(Gly) + 97 Lys-tRNA(Lys) + 52 Phe-tRNA(Phe) + 69 Pro-tRNA(Pro) + 135 Ser-tRNA(Ser) + 81 Thr-tRNA(Thr) + 89 Asp-tRNA(Asp) + 55 s_0428 + 77 s_0748 -> 5486 H+ + 2743 ADP + 5486 phosphate + 2743 GDP + 82 tRNA(Val), cytoplasmic + 88 tRNA(Ile), cytoplasmic + 142 tRNA(Leu), cytoplasmic + 12 tRNA(Trp), cytoplasmic + 22 tRNA(Met), cytoplasmic + 7 tRNA(Cys), cytoplasmic + 42 tRNA(His), cytoplasmic + 32 tRNA(Tyr), cytoplasmic + 83 tRNA(Ala), cytoplasmic + 97 tRNA(Asn), cytoplasmic + 37 tRNA(Gln), cytoplasmic + 72 tRNA(Gly), cytoplasmic + 97 tRNA(Lys), cytoplasmic + 52 tRNA(Phe), cytoplasmic + 69 tRNA(Pro), cytoplasmic + 135 tRNA(Ser), cytoplasmic + 81 tRNA(Thr), cytoplasmic + 89 tRNA(Asp), cytoplasmic + KLMA 50022 peptide + 55 s_1583 + 77 s_1591  (cytoplasm)

15319. r_KLMA_50024_peptide_translation
   651 ATP + 1302 H2O + 651 GTP + 26 Val-tRNA(Val) + 19 Ile-tRNA(Ile) + 33 Leu-tRNA(Leu) + 3 Trp-tRNA(Trp) + 8 Met-tRNA(Met) + 6 Cys-tRNA(Cys) + 9 His-tRNA(His) + 7 Tyr-tRNA(Tyr) + 26 Ala-tRNA(Ala) + 11 Asn-tRNA(Asn) + 9 Gln-tRNA(Gln) + 31 Gly-tRNA(Gly) + 18 Lys-tRNA(Lys) + 10 Phe-tRNA(Phe) + 19 Pro-tRNA(Pro) + 15 Ser-tRNA(Ser) + 20 Thr-tRNA(Thr) + 23 Asp-tRNA(Asp) + 11 s_0428 + 21 s_0748 -> 1302 H+ + 651 ADP + 1302 phosphate + 651 GDP + 26 tRNA(Val), cytoplasmic + 19 tRNA(Ile), cytoplasmic + 33 tRNA(Leu), cytoplasmic + 3 tRNA(Trp), cytoplasmic + 8 tRNA(Met), cytoplasmic + 6 tRNA(Cys), cytoplasmic + 9 tRNA(His), cytoplasmic + 7 tRNA(Tyr), cytoplasmic + 26 tRNA(Ala), cytoplasmic + 11 tRNA(Asn), cytoplasmic + 9 tRNA(Gln), cytoplasmic + 31 tRNA(Gly), cytoplasmic + 18 tRNA(Lys), cytoplasmic + 10 tRNA(Phe), cytoplasmic + 19 tRNA(Pro), cytoplasmic + 15 tRNA(Ser), cytoplasmic + 20 tRNA(Thr), cytoplasmic + 23 tRNA(Asp), cytoplasmic + KLMA 50024 peptide + 11 s_1583 + 21 s_1591  (cytoplasm)

15320. r_KLMA_50032_peptide_translation
   1111 ATP + 2222 H2O + 1111 GTP + 40 Val-tRNA(Val) + 53 Ile-tRNA(Ile) + 46 Leu-tRNA(Leu) + 13 Trp-tRNA(Trp) + 20 Met-tRNA(Met) + 10 Cys-tRNA(Cys) + 5 His-tRNA(His) + 19 Tyr-tRNA(Tyr) + 40 Ala-tRNA(Ala) + 23 Asn-tRNA(Asn) + 21 Gln-tRNA(Gln) + 48 Gly-tRNA(Gly) + 27 Lys-tRNA(Lys) + 38 Phe-tRNA(Phe) + 21 Pro-tRNA(Pro) + 43 Ser-tRNA(Ser) + 30 Thr-tRNA(Thr) + 16 Asp-tRNA(Asp) + 16 s_0428 + 26 s_0748 -> 2222 H+ + 1111 ADP + 2222 phosphate + 1111 GDP + 40 tRNA(Val), cytoplasmic + 53 tRNA(Ile), cytoplasmic + 46 tRNA(Leu), cytoplasmic + 13 tRNA(Trp), cytoplasmic + 20 tRNA(Met), cytoplasmic + 10 tRNA(Cys), cytoplasmic + 5 tRNA(His), cytoplasmic + 19 tRNA(Tyr), cytoplasmic + 40 tRNA(Ala), cytoplasmic + 23 tRNA(Asn), cytoplasmic + 21 tRNA(Gln), cytoplasmic + 48 tRNA(Gly), cytoplasmic + 27 tRNA(Lys), cytoplasmic + 38 tRNA(Phe), cytoplasmic + 21 tRNA(Pro), cytoplasmic + 43 tRNA(Ser), cytoplasmic + 30 tRNA(Thr), cytoplasmic + 16 tRNA(Asp), cytoplasmic + KLMA 50032 peptide + 16 s_1583 + 26 s_1591  (cytoplasm)

15321. r_KLMA_50036_peptide_translation
   559 ATP + 1118 H2O + 559 GTP + 14 Val-tRNA(Val) + 16 Ile-tRNA(Ile) + 31 Leu-tRNA(Leu) + 7 Trp-tRNA(Trp) + 6 Met-tRNA(Met) + 6 Cys-tRNA(Cys) + 8 His-tRNA(His) + 7 Tyr-tRNA(Tyr) + 15 Ala-tRNA(Ala) + 20 Asn-tRNA(Asn) + 9 Gln-tRNA(Gln) + 14 Gly-tRNA(Gly) + 18 Lys-tRNA(Lys) + 12 Phe-tRNA(Phe) + 9 Pro-tRNA(Pro) + 12 Ser-tRNA(Ser) + 16 Thr-tRNA(Thr) + 22 Asp-tRNA(Asp) + 12 s_0428 + 25 s_0748 -> 1118 H+ + 559 ADP + 1118 phosphate + 559 GDP + 14 tRNA(Val), cytoplasmic + 16 tRNA(Ile), cytoplasmic + 31 tRNA(Leu), cytoplasmic + 7 tRNA(Trp), cytoplasmic + 6 tRNA(Met), cytoplasmic + 6 tRNA(Cys), cytoplasmic + 8 tRNA(His), cytoplasmic + 7 tRNA(Tyr), cytoplasmic + 15 tRNA(Ala), cytoplasmic + 20 tRNA(Asn), cytoplasmic + 9 tRNA(Gln), cytoplasmic + 14 tRNA(Gly), cytoplasmic + 18 tRNA(Lys), cytoplasmic + 12 tRNA(Phe), cytoplasmic + 9 tRNA(Pro), cytoplasmic + 12 tRNA(Ser), cytoplasmic + 16 tRNA(Thr), cytoplasmic + 22 tRNA(Asp), cytoplasmic + KLMA 50036 peptide + 12 s_1583 + 25 s_1591  (cytoplasm)

15322. r_KLMA_50038_peptide_translation
   445 ATP + 890 H2O + 445 GTP + 13 Val-tRNA(Val) + 21 Ile-tRNA(Ile) + 19 Leu-tRNA(Leu) + Trp-tRNA(Trp) + 5 Met-tRNA(Met) + 4 Cys-tRNA(Cys) + 13 His-tRNA(His) + Tyr-tRNA(Tyr) + 21 Ala-tRNA(Ala) + 6 Asn-tRNA(Asn) + 5 Gln-tRNA(Gln) + 18 Gly-tRNA(Gly) + 9 Lys-tRNA(Lys) + 10 Phe-tRNA(Phe) + 7 Pro-tRNA(Pro) + 17 Ser-tRNA(Ser) + 11 Thr-tRNA(Thr) + 15 Asp-tRNA(Asp) + 13 s_0428 + 13 s_0748 -> 890 H+ + 445 ADP + 890 phosphate + 445 GDP + 13 tRNA(Val), cytoplasmic + 21 tRNA(Ile), cytoplasmic + 19 tRNA(Leu), cytoplasmic + tRNA(Trp), cytoplasmic + 5 tRNA(Met), cytoplasmic + 4 tRNA(Cys), cytoplasmic + 13 tRNA(His), cytoplasmic + tRNA(Tyr), cytoplasmic + 21 tRNA(Ala), cytoplasmic + 6 tRNA(Asn), cytoplasmic + 5 tRNA(Gln), cytoplasmic + 18 tRNA(Gly), cytoplasmic + 9 tRNA(Lys), cytoplasmic + 10 tRNA(Phe), cytoplasmic + 7 tRNA(Pro), cytoplasmic + 17 tRNA(Ser), cytoplasmic + 11 tRNA(Thr), cytoplasmic + 15 tRNA(Asp), cytoplasmic + KLMA 50038 peptide + 13 s_1583 + 13 s_1591  (cytoplasm)

15323. r_KLMA_50040_peptide_translation
   1165 ATP + 2330 H2O + 1165 GTP + 46 Val-tRNA(Val) + 49 Ile-tRNA(Ile) + 55 Leu-tRNA(Leu) + 8 Trp-tRNA(Trp) + 20 Met-tRNA(Met) + 21 Cys-tRNA(Cys) + 7 His-tRNA(His) + 19 Tyr-tRNA(Tyr) + 36 Ala-tRNA(Ala) + 29 Asn-tRNA(Asn) + 13 Gln-tRNA(Gln) + 46 Gly-tRNA(Gly) + 24 Lys-tRNA(Lys) + 39 Phe-tRNA(Phe) + 21 Pro-tRNA(Pro) + 56 Ser-tRNA(Ser) + 34 Thr-tRNA(Thr) + 24 Asp-tRNA(Asp) + 17 s_0428 + 18 s_0748 -> 2330 H+ + 1165 ADP + 2330 phosphate + 1165 GDP + 46 tRNA(Val), cytoplasmic + 49 tRNA(Ile), cytoplasmic + 55 tRNA(Leu), cytoplasmic + 8 tRNA(Trp), cytoplasmic + 20 tRNA(Met), cytoplasmic + 21 tRNA(Cys), cytoplasmic + 7 tRNA(His), cytoplasmic + 19 tRNA(Tyr), cytoplasmic + 36 tRNA(Ala), cytoplasmic + 29 tRNA(Asn), cytoplasmic + 13 tRNA(Gln), cytoplasmic + 46 tRNA(Gly), cytoplasmic + 24 tRNA(Lys), cytoplasmic + 39 tRNA(Phe), cytoplasmic + 21 tRNA(Pro), cytoplasmic + 56 tRNA(Ser), cytoplasmic + 34 tRNA(Thr), cytoplasmic + 24 tRNA(Asp), cytoplasmic + KLMA 50040 peptide + 17 s_1583 + 18 s_1591  (cytoplasm)

15324. r_KLMA_50048_peptide_translation
   1711 ATP + 3422 H2O + 1711 GTP + 40 Val-tRNA(Val) + 53 Ile-tRNA(Ile) + 82 Leu-tRNA(Leu) + 11 Trp-tRNA(Trp) + 25 Met-tRNA(Met) + 13 Cys-tRNA(Cys) + 19 His-tRNA(His) + 38 Tyr-tRNA(Tyr) + 51 Ala-tRNA(Ala) + 44 Asn-tRNA(Asn) + 32 Gln-tRNA(Gln) + 47 Gly-tRNA(Gly) + 62 Lys-tRNA(Lys) + 39 Phe-tRNA(Phe) + 32 Pro-tRNA(Pro) + 69 Ser-tRNA(Ser) + 54 Thr-tRNA(Thr) + 53 Asp-tRNA(Asp) + 35 s_0428 + 56 s_0748 -> 3422 H+ + 1711 ADP + 3422 phosphate + 1711 GDP + 40 tRNA(Val), cytoplasmic + 53 tRNA(Ile), cytoplasmic + 82 tRNA(Leu), cytoplasmic + 11 tRNA(Trp), cytoplasmic + 25 tRNA(Met), cytoplasmic + 13 tRNA(Cys), cytoplasmic + 19 tRNA(His), cytoplasmic + 38 tRNA(Tyr), cytoplasmic + 51 tRNA(Ala), cytoplasmic + 44 tRNA(Asn), cytoplasmic + 32 tRNA(Gln), cytoplasmic + 47 tRNA(Gly), cytoplasmic + 62 tRNA(Lys), cytoplasmic + 39 tRNA(Phe), cytoplasmic + 32 tRNA(Pro), cytoplasmic + 69 tRNA(Ser), cytoplasmic + 54 tRNA(Thr), cytoplasmic + 53 tRNA(Asp), cytoplasmic + KLMA 50048 peptide + 35 s_1583 + 56 s_1591  (cytoplasm)

15325. r_KLMA_50049_peptide_translation
   1199 ATP + 2398 H2O + 1199 GTP + 37 Val-tRNA(Val) + 53 Ile-tRNA(Ile) + 55 Leu-tRNA(Leu) + 14 Trp-tRNA(Trp) + 19 Met-tRNA(Met) + 11 Cys-tRNA(Cys) + 5 His-tRNA(His) + 29 Tyr-tRNA(Tyr) + 39 Ala-tRNA(Ala) + 38 Asn-tRNA(Asn) + 19 Gln-tRNA(Gln) + 44 Gly-tRNA(Gly) + 25 Lys-tRNA(Lys) + 43 Phe-tRNA(Phe) + 25 Pro-tRNA(Pro) + 54 Ser-tRNA(Ser) + 29 Thr-tRNA(Thr) + 19 Asp-tRNA(Asp) + 20 s_0428 + 21 s_0748 -> 2398 H+ + 1199 ADP + 2398 phosphate + 1199 GDP + 37 tRNA(Val), cytoplasmic + 53 tRNA(Ile), cytoplasmic + 55 tRNA(Leu), cytoplasmic + 14 tRNA(Trp), cytoplasmic + 19 tRNA(Met), cytoplasmic + 11 tRNA(Cys), cytoplasmic + 5 tRNA(His), cytoplasmic + 29 tRNA(Tyr), cytoplasmic + 39 tRNA(Ala), cytoplasmic + 38 tRNA(Asn), cytoplasmic + 19 tRNA(Gln), cytoplasmic + 44 tRNA(Gly), cytoplasmic + 25 tRNA(Lys), cytoplasmic + 43 tRNA(Phe), cytoplasmic + 25 tRNA(Pro), cytoplasmic + 54 tRNA(Ser), cytoplasmic + 29 tRNA(Thr), cytoplasmic + 19 tRNA(Asp), cytoplasmic + KLMA 50049 peptide + 20 s_1583 + 21 s_1591  (cytoplasm)

15326. r_KLMA_50050_peptide_translation
   997 ATP + 1994 H2O + 997 GTP + 32 Val-tRNA(Val) + 28 Ile-tRNA(Ile) + 45 Leu-tRNA(Leu) + 2 Trp-tRNA(Trp) + 14 Met-tRNA(Met) + 4 Cys-tRNA(Cys) + 12 His-tRNA(His) + 22 Tyr-tRNA(Tyr) + 46 Ala-tRNA(Ala) + 19 Asn-tRNA(Asn) + 19 Gln-tRNA(Gln) + 39 Gly-tRNA(Gly) + 34 Lys-tRNA(Lys) + 18 Phe-tRNA(Phe) + 22 Pro-tRNA(Pro) + 40 Ser-tRNA(Ser) + 24 Thr-tRNA(Thr) + 24 Asp-tRNA(Asp) + 25 s_0428 + 29 s_0748 -> 1994 H+ + 997 ADP + 1994 phosphate + 997 GDP + 32 tRNA(Val), cytoplasmic + 28 tRNA(Ile), cytoplasmic + 45 tRNA(Leu), cytoplasmic + 2 tRNA(Trp), cytoplasmic + 14 tRNA(Met), cytoplasmic + 4 tRNA(Cys), cytoplasmic + 12 tRNA(His), cytoplasmic + 22 tRNA(Tyr), cytoplasmic + 46 tRNA(Ala), cytoplasmic + 19 tRNA(Asn), cytoplasmic + 19 tRNA(Gln), cytoplasmic + 39 tRNA(Gly), cytoplasmic + 34 tRNA(Lys), cytoplasmic + 18 tRNA(Phe), cytoplasmic + 22 tRNA(Pro), cytoplasmic + 40 tRNA(Ser), cytoplasmic + 24 tRNA(Thr), cytoplasmic + 24 tRNA(Asp), cytoplasmic + KLMA 50050 peptide + 25 s_1583 + 29 s_1591  (cytoplasm)

15327. r_KLMA_50065_peptide_translation
   791 ATP + 1582 H2O + 791 GTP + 25 Val-tRNA(Val) + 39 Ile-tRNA(Ile) + 58 Leu-tRNA(Leu) + 8 Trp-tRNA(Trp) + 10 Met-tRNA(Met) + 5 Cys-tRNA(Cys) + 9 His-tRNA(His) + 21 Tyr-tRNA(Tyr) + 12 Ala-tRNA(Ala) + 12 Asn-tRNA(Asn) + 11 Gln-tRNA(Gln) + 25 Gly-tRNA(Gly) + 14 Lys-tRNA(Lys) + 31 Phe-tRNA(Phe) + 19 Pro-tRNA(Pro) + 37 Ser-tRNA(Ser) + 20 Thr-tRNA(Thr) + 13 Asp-tRNA(Asp) + 12 s_0428 + 14 s_0748 -> 1582 H+ + 791 ADP + 1582 phosphate + 791 GDP + 25 tRNA(Val), cytoplasmic + 39 tRNA(Ile), cytoplasmic + 58 tRNA(Leu), cytoplasmic + 8 tRNA(Trp), cytoplasmic + 10 tRNA(Met), cytoplasmic + 5 tRNA(Cys), cytoplasmic + 9 tRNA(His), cytoplasmic + 21 tRNA(Tyr), cytoplasmic + 12 tRNA(Ala), cytoplasmic + 12 tRNA(Asn), cytoplasmic + 11 tRNA(Gln), cytoplasmic + 25 tRNA(Gly), cytoplasmic + 14 tRNA(Lys), cytoplasmic + 31 tRNA(Phe), cytoplasmic + 19 tRNA(Pro), cytoplasmic + 37 tRNA(Ser), cytoplasmic + 20 tRNA(Thr), cytoplasmic + 13 tRNA(Asp), cytoplasmic + KLMA 50065 peptide + 12 s_1583 + 14 s_1591  (cytoplasm)

15328. r_KLMA_50067_peptide_translation
   871 ATP + 1742 H2O + 871 GTP + 32 Val-tRNA(Val) + 29 Ile-tRNA(Ile) + 40 Leu-tRNA(Leu) + 6 Trp-tRNA(Trp) + 4 Met-tRNA(Met) + 6 Cys-tRNA(Cys) + 6 His-tRNA(His) + 19 Tyr-tRNA(Tyr) + 32 Ala-tRNA(Ala) + 29 Asn-tRNA(Asn) + 9 Gln-tRNA(Gln) + 27 Gly-tRNA(Gly) + 29 Lys-tRNA(Lys) + 23 Phe-tRNA(Phe) + 24 Pro-tRNA(Pro) + 25 Ser-tRNA(Ser) + 24 Thr-tRNA(Thr) + 18 Asp-tRNA(Asp) + 20 s_0428 + 33 s_0748 -> 1742 H+ + 871 ADP + 1742 phosphate + 871 GDP + 32 tRNA(Val), cytoplasmic + 29 tRNA(Ile), cytoplasmic + 40 tRNA(Leu), cytoplasmic + 6 tRNA(Trp), cytoplasmic + 4 tRNA(Met), cytoplasmic + 6 tRNA(Cys), cytoplasmic + 6 tRNA(His), cytoplasmic + 19 tRNA(Tyr), cytoplasmic + 32 tRNA(Ala), cytoplasmic + 29 tRNA(Asn), cytoplasmic + 9 tRNA(Gln), cytoplasmic + 27 tRNA(Gly), cytoplasmic + 29 tRNA(Lys), cytoplasmic + 23 tRNA(Phe), cytoplasmic + 24 tRNA(Pro), cytoplasmic + 25 tRNA(Ser), cytoplasmic + 24 tRNA(Thr), cytoplasmic + 18 tRNA(Asp), cytoplasmic + KLMA 50067 peptide + 20 s_1583 + 33 s_1591  (cytoplasm)

15329. r_KLMA_50071_peptide_translation
   1581 ATP + 3162 H2O + 1581 GTP + 57 Val-tRNA(Val) + 56 Ile-tRNA(Ile) + 104 Leu-tRNA(Leu) + 10 Trp-tRNA(Trp) + 25 Met-tRNA(Met) + 11 Cys-tRNA(Cys) + 18 His-tRNA(His) + 34 Tyr-tRNA(Tyr) + 44 Ala-tRNA(Ala) + 41 Asn-tRNA(Asn) + 26 Gln-tRNA(Gln) + 39 Gly-tRNA(Gly) + 52 Lys-tRNA(Lys) + 49 Phe-tRNA(Phe) + 31 Pro-tRNA(Pro) + 68 Ser-tRNA(Ser) + 48 Thr-tRNA(Thr) + 35 Asp-tRNA(Asp) + 9 s_0428 + 33 s_0748 -> 3162 H+ + 1581 ADP + 3162 phosphate + 1581 GDP + 57 tRNA(Val), cytoplasmic + 56 tRNA(Ile), cytoplasmic + 104 tRNA(Leu), cytoplasmic + 10 tRNA(Trp), cytoplasmic + 25 tRNA(Met), cytoplasmic + 11 tRNA(Cys), cytoplasmic + 18 tRNA(His), cytoplasmic + 34 tRNA(Tyr), cytoplasmic + 44 tRNA(Ala), cytoplasmic + 41 tRNA(Asn), cytoplasmic + 26 tRNA(Gln), cytoplasmic + 39 tRNA(Gly), cytoplasmic + 52 tRNA(Lys), cytoplasmic + 49 tRNA(Phe), cytoplasmic + 31 tRNA(Pro), cytoplasmic + 68 tRNA(Ser), cytoplasmic + 48 tRNA(Thr), cytoplasmic + 35 tRNA(Asp), cytoplasmic + KLMA 50071 peptide + 9 s_1583 + 33 s_1591  (cytoplasm)